Murein Biosynthesis in an organism or community that the file does not name
Subsystem of SRR9274610.asm1 (Gibbons-Lab/2021_microbiome_course_data), a genome-scale metabolic model of an organism or community that the file does not name. It holds 11 reactions and 8 genes.
The model file names no subsystems; reactions are grouped by the subsystem or pathway that their identifiers have in BiGG, VMH, KEGG or MetaCyc, so a group may be only a fragment of its pathway.

reaction | equation | compartment | EC | gene rule | PMID
MDDCP5pp: Murein D,D-carboxypeptidase (murein5p3p) (periplasm) | H2O + Two linked disacharide pentapeptide and tripeptide murein units (uncrosslinked, middle of chain) → D-Alanine + Two linked disacharide tetrapeptide and tripeptide murein units (uncrosslinked, middle of chain) | periplasm | 3.4.16.4 | k141_23_51 | -
MPTG: Murein polymerizing transglycosylase | 2 Undecaprenyl-diphospho-N-acetylmuramoyl-(N-acetylglucosamine)-L-ala-D-glu-meso-2,6-diaminopimeloyl-D-ala-D-ala [cytosol] → 2 H+ [cytosol] + Two linked disacharide pentapeptide murein units (uncrosslinked, middle of chain) [periplasm] + 2 Undecaprenyl diphosphate [cytosol] | several | - | k141_104_240 or k141_125_146 or k141_51_138 or k141_71_210 or (k141_104_240 and k141_125_146) or (k141_104_240 and k141_51_138) or (k141_104_240 and k141_71_210) | -
MCTP1App: Murein crosslinking transpeptidase 1A:(A2pm->D-ala) (periplasm) | Two linked disacharide pentapeptide murein units (uncrosslinked, middle of chain) → D-Alanine + Two disacharide linked murein units, pentapeptide crosslinked tetrapeptide (A2pm->D-ala) (middle of chain) | periplasm | - | k141_104_245 or k141_125_146 or k141_68_9 or k141_71_210 or (k141_125_146 and k141_68_9) or (k141_68_9 and k141_71_210) | -
MDDCP1pp: Murein D,D-carboxypeptidase (murein5px4p) (periplasm) | H2O + Two disacharide linked murein units, pentapeptide crosslinked tetrapeptide (A2pm->D-ala) (middle of chain) → D-Alanine + Two disacharide linked murein units, tetrapeptide corsslinked tetrapeptide (A2pm->D-ala) (middle of chain) | periplasm | 3.4.16.4 | k141_23_51 | -
MCTP1Bpp: Murein crosslinking transpeptidase 1B:(A2pm->A2pm) (periplasm) | Two linked disacharide pentapeptide murein units (uncrosslinked, middle of chain) → D-Alanyl-D-alanine + Two disacharide linked murein units, pentapeptide corsslinked tripeptide (A2pm->A2pm) (middle of chain) | periplasm | - | k141_125_146 or k141_68_9 or k141_71_210 | -
MLDCP3App: Murein L,D-carboxypeptidase (murein5px3p) (periplasm) | H2O + Two disacharide linked murein units, pentapeptide corsslinked tripeptide (A2pm->A2pm) (middle of chain) → D-Alanyl-D-alanine + Two disacharide linked murein units, tripeptide crosslinked tripeptide (A2pm->A2pm) (middle of chain) | periplasm | 3.4.17.13 | - | -
MDDCP3pp: Murein D,D-carboxypeptidase (murein5p5p) (periplasm) | H2O + Two linked disacharide pentapeptide murein units (uncrosslinked, middle of chain) → D-Alanine + Two linked disacharide pentapeptide and tetrapeptide murein units (uncrosslinked, middle of chain) | periplasm | 3.4.16.4 | k141_23_51 | -
MDDCP4pp: Murein D,D-carboxypeptidase (murein5p4p) (periplasm) | H2O + Two linked disacharide pentapeptide and tetrapeptide murein units (uncrosslinked, middle of chain) → D-Alanine + Two linked disacharide tetrapeptide murein units (uncrosslinked, middle of chain) | periplasm | 3.4.16.4 | k141_23_51 | -
MPTG2: Murein polymerizing transglycosylase 2 (three linked units) | Two linked disacharide pentapeptide murein units (uncrosslinked, middle of chain) [periplasm] + Undecaprenyl-diphospho-N-acetylmuramoyl-(N-acetylglucosamine)-L-ala-D-glu-meso-2,6-diaminopimeloyl-D-ala-D-ala [cytosol] → H+ [cytosol] + Three linked disacharide pentapeptide murein units (uncrosslinked, middle of chain) [periplasm] + Undecaprenyl diphosphate [cytosol] | several | - | k141_104_240 or k141_125_146 or k141_51_138 or k141_71_210 or k141_79_18 or (k141_104_240 and k141_125_146) or (k141_104_240 and k141_51_138) or (k141_104_240 and k141_71_210) | -
MCTP2App: Murein crosslinking transpeptidase 1A:(A2pm->D-ala) (periplasm) | Three linked disacharide pentapeptide murein units (uncrosslinked, middle of chain) → 2 D-Alanine + Three disacharide linked murein units (pentapeptide crosslinked tetrapeptide (A2pm->D-ala) tetrapeptide corsslinked tetrapeptide (A2pm->D-ala)) (middle of chain) | periplasm | - | k141_104_245 or k141_125_146 or k141_68_9 or k141_71_210 or (k141_125_146 and k141_68_9) or (k141_68_9 and k141_71_210) | -
MDDCP2pp: Murein D,D-carboxypeptidase (murein5px4px4p) (periplasm) | H2O + Three disacharide linked murein units (pentapeptide crosslinked tetrapeptide (A2pm->D-ala) tetrapeptide corsslinked tetrapeptide (A2pm->D-ala)) (middle of chain) → D-Alanine + Three disacharide linked murein units (tetrapeptide crosslinked tetrapeptide (A2pm->D-ala) & tetrapeptide corsslinked tetrapeptide (A2pm->D-ala)) (middle of chain) | periplasm | 3.4.16.4 | k141_23_51 | -

Genes: k141_104_245, k141_125_146, k141_68_9, k141_71_210, k141_23_51, k141_104_240, k141_51_138, k141_79_18